Leucine Fermentation in an organism or community that the file does not name
Subsystem of B_bin.2 (SizheQiu/OralMicroIX), a genome-scale metabolic model of an organism or community that the file does not name. It holds 5 reactions and 6 genes.
The model file names no subsystems; reactions are grouped by the subsystem or pathway that their identifiers have in BiGG, VMH, KEGG or MetaCyc, so a group may be only a fragment of its pathway.

1. H2CPD
   4-Methyl-2-oxopentanoate + 2 H+ + NADH → (R)-2-hydroxyisocaproate + NAD+  (cytosol)
   Genes: k141_73887_length_7041_cov_10_0000_1

2. H2CT
   CoA + (R)-2-hydroxyisocaproate → (R)-2-hydroxyisocaproyl-CoA + H2O  (cytosol)
   Genes: k141_757516_length_14569_cov_8_0000_7

3. H2CD
   (R)-2-hydroxyisocaproyl-CoA + H+ → H2O + 2-Isocaprenoyl-CoA  (cytosol)
   Genes: k141_757516_length_14569_cov_8_0000_8 and k141_757516_length_14569_cov_8_0000_9 and k141_961483_length_12594_cov_8_0000_5

4. L2OA
   H+ + 2-Isocaprenoyl-CoA + NADH → 2-Isocaproyl-CoA + NAD+  (cytosol)
   Genes: k141_757516_length_14569_cov_8_0000_10

5. ICCT
   H2O + 2-Isocaproyl-CoA → CoA + H+ + Isocaproate  (cytosol)
   Genes: k141_757516_length_14569_cov_8_0000_7

Genes: k141_757516_length_14569_cov_8_0000_8, k141_757516_length_14569_cov_8_0000_9, k141_961483_length_12594_cov_8_0000_5, k141_73887_length_7041_cov_10_0000_1, k141_757516_length_14569_cov_8_0000_7, k141_757516_length_14569_cov_8_0000_10